Dicarboxylic acid biosynthesis (C10DCA) in Yarrowia lipolytica CLIB122
Subsystem of Model Exported from COBRA Toolbox (Ampholyt/ppa-yli-comparison), a genome-scale metabolic model of Yarrowia lipolytica CLIB122. It holds 3 reactions and 7 genes.

reaction | equation | compartment | EC | gene rule | PMID
decanoate hydroxylase | H + Nicotinamide adenine dinucleotide phosphate reduced + O2 + Decanoate n C100 -> H2O + NADP+ + omega-hydroxy-decanoate | cytoplasm | - | COBRAProtein464 and COBRAProtein251 | -
Fatty alcohol oxidase (decanoate) | O2 + omega-hydroxy-decanoate -> Hydrogen_peroxide + omega-oxo-decanoate | cytoplasm | - | COBRAProtein104 | -
Aldehyde dehydrogenase (hydroxy-decanoate) | H2O + NAD+ + omega-oxo-decanoate -> H + Nicotinamide adenine dinucleotide reduced + Decanedioate | cytoplasm | - | COBRAProtein57 and COBRAProtein411 and COBRAProtein41 and COBRAProtein609 | -